Valine, leucine and isoleucine degradation in an organism or community that the file does not name
Subsystem of Model Exported from COBRA Toolbox (emilpaulitz/PCM), a genome-scale metabolic model of an organism or community that the file does not name. It holds 3 reactions and 1 gene.

1. L-Leucine:2-oxoglutarate aminotransferase (R01090), EC 2.6.1.42
   alpha-Ketoglutarate, 2-Oxoglutarate + L-Leucine <-> Glutamate + 4-Methyl-2-oxopentanoate  (chloroplast)
   Genes: ATZin9_3G45160

2. L-Valine:2-oxoglutarate aminotransferase (R01214), EC 2.6.1.42
   alpha-Ketoglutarate, 2-Oxoglutarate + L-Valine <-> Glutamate + 3-Methyl-2-oxobutanoate  (chloroplast)
   Genes: ATZin9_3G45160

3. L-Isoleucine:2-oxoglutarate aminotransferase (R02199), EC 2.6.1.42
   alpha-Ketoglutarate, 2-Oxoglutarate + H+, proton + L-Isoleucine <-> Glutamate + (S)-3-Methyl-2-oxopentanoic acid  (chloroplast)
   Genes: ATZin9_3G45160